KBase model GCF_000019965.1: Purine metabolism
Organism: Opitutus terrae PB90-1
41 reactions and 38 genes.
The model file names no subsystems; reactions are grouped by the subsystem or pathway that their identifiers have in BiGG, VMH, KEGG or MetaCyc, so a group may be only a fragment of its pathway.

reaction | equation | compartment | EC | gene rule | PMID
ATP:AMP phosphotransferase | ATP + AMP + H+ <-> 2 ADP | cytosol | 2.7.4.3 | OTER_RS09450 | -
AMP phosphoribohydrolase | H2O + AMP <-> ribose-5-phosphate + Adenine | cytosol | 3.2.2.4 | OTER_RS10515 | -
Adenine aminohydrolase | H2O + H+ + Adenine -> NH3 + HYXN | cytosol | 3.5.4.2 | OTER_RS18100 | -
IMP:diphosphate phospho-D-ribosyltransferase | PRPP + HYXN -> PPi + H+ + IMP | cytosol | 2.4.2.8 | OTER_RS18265 | -
IMP:L-aspartate ligase (GDP-forming) | GTP + L-Aspartate + IMP -> Phosphate + GDP + 2 H+ + Adenylosuccinate | cytosol | 6.3.4.4 | OTER_RS14205 | -
N6-(1,2-dicarboxyethyl)AMP AMP-lyase (fumarate-forming) | Adenylosuccinate <-> AMP + Fumarate | cytosol | 4.3.2.2 | OTER_RS07100 | -
1-(5'-Phosphoribosyl)-5-amino-4-(N-succinocarboxamide)-imidazole AMP-lyase | SAICAR <-> H+ + Fumarate + AICAR | cytosol | 4.3.2.2 | OTER_RS07100 | -
10-Formyltetrahydrofolate:5'-phosphoribosyl-5-amino-4-imidazolecarboxamide formyltransferase | 10-Formyltetrahydrofolate + AICAR <-> Tetrahydrofolate + FAICAR | cytosol | 2.1.2.3 | OTER_RS16100 | -
10-Formyltetrahydrofolate:5'-phosphoribosylglycinamide formyltransferase | 10-Formyltetrahydrofolate + GAR <-> H+ + Tetrahydrofolate + N-Formyl-GAR | cytosol | 2.1.2.2 | OTER_RS08475 | -
5'-Phosphoribosylformylglycinamide:L-glutamine amido-ligase (ADP-forming) | H2O + ATP + L-Glutamine + N-Formyl-GAR -> ADP + Phosphate + L-Glutamate + H+ + 5'-Phosphoribosylformylglycinamidine | cytosol | 6.3.5.3 | OTER_RS18740 and OTER_RS23115 | -
2-(Formamido)-N1-(5-phosphoribosyl)acetamidine cyclo-ligase (ADP-forming) | ATP + 5'-Phosphoribosylformylglycinamidine <-> ADP + Phosphate + H+ + AIR | cytosol | 6.3.3.1 | OTER_RS18730 | -
IMP 1,2-hydrolase (decyclizing) | H2O + IMP <-> FAICAR | cytosol | 2.1.2.3, 3.5.4.10 | OTER_RS16100 | -
IMP:NAD+ oxidoreductase | H2O + NAD + IMP <-> NADH + H+ + XMP | cytosol | 1.1.1.205 | OTER_RS14210 | -
Xanthosine-5'-phosphate:ammonia ligase (AMP-forming) | ATP + NH3 + XMP -> PPi + AMP + 3 H+ + GMP | cytosol | 6.3.4.1, 6.3.5.2 | - | -
ATP:GMP phosphotransferase | ATP + H+ + GMP <-> ADP + GDP | cytosol | 2.7.4.8 | OTER_RS04005 | -
hypoxanthine:NAD+ oxidoreductase | H2O + NAD + HYXN <-> NADH + H+ + XAN | cytosol | 1.17.1.4 | OTER_RS12775 | -
xanthine:NAD+ oxidoreductase | H2O + NAD + XAN -> NADH + H+ + Urate | cytosol | 1.1.1.204, 1.17.1.4 | OTER_RS12775 | -
XMP:pyrophosphate phosphoribosyltransferase | PRPP + XAN -> PPi + H+ + XMP | cytosol | 2.4.2.22, 2.4.2.8 | OTER_RS18265 | -
1-(5-Phospho-D-ribosyl)-5-amino-4-imidazolecarboxylate carboxy-lyase | H+ + 5'-Phosphoribosyl-4-carboxy-5-aminoimidazole -> CO2 + AIR | cytosol | 4.1.1.21 | OTER_RS03595 or OTER_RS03595 | -
rxn04457 | 5-Hydroxy-2-oxo-4-ureido-2,5-dihydro-1H-imidazole-5-carboxylate -> CO2 + (R)-Allantoin | cytosol | - | - | -
5-phosphoribosylamine:diphosphate phospho-alpha-D-ribosyltransferase (glutamate-amidating) | H2O + L-Glutamine + PRPP -> PPi + L-Glutamate + H+ + 5-Phosphoribosylamine | cytosol | 2.4.2.14 | OTER_RS10660 and OTER_RS18735 | -
5-Phospho-D-ribosylamine:glycine ligase (ADP-forming) | ATP + Glycine + 5-Phosphoribosylamine -> ADP + Phosphate + H+ + GAR | cytosol | 6.3.4.13 | OTER_RS20320 | -
ATP:GDP phosphotransferase | ATP + GDP <-> ADP + GTP | cytosol | 2.7.4.6 | OTER_RS13520 | -
ATP:(d)GMP phosphotransferase | ATP + H+ + dGMP <-> ADP + dGDP | cytosol | 2.7.4.12, 2.7.4.8 | OTER_RS04005 | -
ATP:dGDP phosphotransferase | ATP + dGDP <-> ADP + dGTP | cytosol | 2.7.4.6 | OTER_RS13520 | -
GMP:diphosphate 5-phospho-alpha-D-ribosyltransferase | PRPP + Guanine -> PPi + H+ + GMP | cytosol | 2.4.2.22, 2.4.2.7, 2.4.2.8 | OTER_RS18265 | -
1-(5-Phosphoribosyl)-5-amino-4-carboxyimidazole:L-aspartate ligase (ADP-forming) | ATP + L-Aspartate + 5'-Phosphoribosyl-4-carboxy-5-aminoimidazole -> ADP + Phosphate + H+ + SAICAR | cytosol | 6.3.2.6 | OTER_RS05980 | -
ATP:IDP phosphotransferase | ATP + IDP <-> ADP + ITP | cytosol | 2.7.4.6 | OTER_RS13520 | -
ATP:sulfate adenylyltransferase | ATP + Sulfate <-> PPi + APS | cytosol | 2.7.7.4 | (OTER_RS19910 and OTER_RS12315) or (OTER_RS19915 and OTER_RS12310) | -
ATP:adenylylsulfate 3'-phosphotransferase | ATP + APS <-> ADP + 3-phosphoadenylylsulfate + H+ | cytosol | 2.7.1.25 | OTER_RS19905 | -
ATP diphosphate-lyase (cyclizing; 3',5'-cyclic-AMP-forming) | ATP -> PPi + H+ + cAMP | cytosol | 4.6.1.1 | (OTER_RS17685 and OTER_RS23025 and OTER_RS23435 and OTER_RS23720) or (OTER_RS17685 and OTER_RS23025 and OTER_RS23435 and OTER_RS23720) | -
Urea amidohydrolase | H2O + 2 H+ + Urea -> CO2 + 2 NH3 | cytosol | 3.5.1.5 | (OTER_RS21315 and OTER_RS21310 and OTER_RS21320) or (OTER_RS21285 and OTER_RS21270 and OTER_RS21275 and OTER_RS21280) | -
ATP:dAMP phosphotransferase | ATP + H+ + dAMP <-> ADP + dADP | cytosol | 2.7.4.11, 2.7.4.3 | OTER_RS09450 | -
ATP:dADP phosphotransferase | ATP + dADP <-> ADP + dATP | cytosol | 2.7.4.6 | OTER_RS13520 | -
2',3'-Cyclic AMP 3'-nucleotidohydrolase | H2O + 2',3'-Cyclic AMP -> H+ + 3'-AMP | cytosol | 3.1.4.16 | OTER_RS07305 | -
2',3'-Cyclic GMP 3'-nucleotidohydrolase | H2O + 2',3'-Cyclic GMP -> H+ + Gp | cytosol | 3.1.4.16 | OTER_RS07305 | -
Deoxyadenosine aminohydrolase | H2O + H+ + Deoxyadenosine -> NH3 + Deoxyinosine | cytosol | 3.5.4.4 | OTER_RS15210 | -
Adenosine aminohydrolase | H2O + H+ + Adenosine -> NH3 + Inosine | cytosol | 3.5.4.4 | OTER_RS15210 | -
2'-Deoxyguanosine 5'-triphosphate:oxydized-thioredoxin 2'-oxidoreductase | GTP + trdrd -> H2O + dGTP + trdox | cytosol | 1.17.4.2 | - | -
ATP:adenosine 5'-phosphotransferase | ATP + Adenosine -> ADP + AMP + H+ | cytosol | 2.7.1.20, 2.7.1.74 | - | -
2'-Deoxyadenosine 5'-triphosphate:oxydized-thioredoxin 2'-oxidoreductase | ATP + trdrd -> H2O + dATP + trdox | cytosol | 1.17.4.2 | - | -

Genes: OTER_RS18265, OTER_RS07100, OTER_RS12775, OTER_RS19905, OTER_RS09450, OTER_RS18100, OTER_RS10515, OTER_RS03595, OTER_RS10660, OTER_RS18735, OTER_RS13520, OTER_RS14205, OTER_RS04005, OTER_RS05980, OTER_RS16100, OTER_RS20320, OTER_RS19910, OTER_RS12315, OTER_RS19915, OTER_RS12310, OTER_RS17685, OTER_RS23025, OTER_RS23435, OTER_RS23720, OTER_RS21315, OTER_RS21310, OTER_RS21320, OTER_RS21285, OTER_RS21270, OTER_RS21275, OTER_RS21280, OTER_RS18730, OTER_RS07305, OTER_RS14210, OTER_RS18740, OTER_RS23115, OTER_RS08475, OTER_RS15210